2702.98 (emmamglass/bacterialvaginosis_interactions): Vitamin B6 metabolism
Organism: Gardnerella vaginalis
4 reactions and 2 genes.
The model file names no subsystems; reactions are grouped by the subsystem or pathway that their identifiers have in BiGG, VMH, KEGG or MetaCyc, so a group may be only a fragment of its pathway.
Identifiers like gvh:HMPREF9231_0704 are KEGG genes, often of other species, which seem to stand in for this genome's matching genes.

1. O-Phospho-4-hydroxy-L-threonine phospho-lyase (adding water) (rxn03446_c), EC 4.2.3.1
   4-(Phosphonooxy)-threonine + H2O -> 4-Hydroxy-L-threonine + Phosphate  (cytosol)
   Genes: gvh:HMPREF9231_0704

2. PYRIDOXINE-4-DEHYDROGENASE-RXN (rxn38275_c), EC 1.1.1.65
   Pyridoxol + NADP <-> Pyridoxal + NADPH + H+  (cytosol)
   Genes: gvg:HMPREF0421_20336

3. ATP:pyridoxal 5'-phosphotransferase (rxn00124_c), EC 2.7.1.35
   ATP + Pyridoxal <-> ADP + Pyridoxal phosphate + H+  (cytosol)

4. Pyridoxal 5-Phosphate Synthase (rxn05144_c)
   L-Glutamine + Glyceraldehyde3-phosphate + D-Ribulose5-phosphate -> Pyridoxal phosphate + 3 H2O + Phosphate + L-Glutamate + H+  (cytosol)

Genes: gvh:HMPREF9231_0704, gvg:HMPREF0421_20336